One subsystem of MAG9 (Sahak212/metabolic_models), a genome-scale metabolic model of an organism or community that the file does not name: 9 reactions and 12 genes.

- NADP + Formate -> CO2 + NADPH in the cytosol. Formate:NADP+ oxidoreductase (EC 1.17.1.10), encoded by contig_156_pilon_pilon_115428_117422 and (contig_422_pilon_pilon_277406_280066 or contig_64_pilon_pilon_287202_289862).
- NADP + 5-10-Methylenetetrahydrofolate <-> NADPH + 5-10-Methenyltetrahydrofolate in the cytosol. 5,10-methylenetetrahydrofolate:NADP+ oxidoreductase (EC 1.5.1.5), encoded by contig_201_pilon_pilon_959432_958584 or contig_201_pilon_pilon_960403_959561.
- H2O + 5-10-Methenyltetrahydrofolate <-> H+ + 10-Formyltetrahydrofolate in the cytosol. 5,10-Methenyltetrahydrofolate 5-hydrolase(decyclizing) (EC 3.5.4.9), encoded by contig_201_pilon_pilon_959432_958584 or contig_201_pilon_pilon_960403_959561.
- ATP + Formate + Tetrahydrofolate <-> Phosphate + ADP + 10-Formyltetrahydrofolate in the cytosol. Formate:tetrahydrofolate ligase (ADP-forming) (EC 6.3.4.3), encoded by contig_64_pilon_pilon_264026_262275.
- 2 H+ + Acetyl-CoA + Corrinoid <-> CoA + Methylcorrinoid + CO in the cytosol. acetyl-CoA:corrinoid protein O-acetyltransferase (EC 2.3.1.169), encoded by contig_201_pilon_pilon_854998_852815.
- H2O + 2 Oxidizedferredoxin + CO <-> 3 H+ + CO2 + 2 Reducedferredoxin in the cytosol. carbon-monoxide,water:ferredoxin oxidoreductase (EC 1.2.7.4), encoded by contig_147_pilon_pilon_48504_46687 or contig_156_pilon_pilon_215993_217843 or contig_201_pilon_pilon_178152_180053.
- 2 H+ + 5-10-Methylenetetrahydrofolate + 2 Reducedferredoxin <-> 5-Methyltetrahydrofolate + 2 Oxidizedferredoxin in the cytosol. 5-methyltetrahydrofolate:ferredoxin oxidoreductase (EC 1.5.7.1), encoded by contig_201_pilon_pilon_845978_845070.
- H+ + 5-Methyltetrahydrofolate + Corrinoid <-> Tetrahydrofolate + Methylcorrinoid in the cytosol. 5-Methyltetrahydrofolate:Corrinoid Co-methyltransferase (EC 2.1.1.258), encoded by contig_201_pilon_pilon_849525_848740.
- H+ + Acetyl-CoA + H4MPT -> CoA + 5-Methyl-H4MPT + CO in the cytosol. carbon monoxide dehydrogenase/acetyl-CoA synthase (CODH/ACS) (EC 2.3.1.169), encoded by contig_147_pilon_pilon_48504_46687 or contig_156_pilon_pilon_215993_217843 or contig_201_pilon_pilon_178152_180053 or contig_201_pilon_pilon_854998_852815. Closed in the default model.

Genes: contig_156_pilon_pilon_115428_117422, contig_422_pilon_pilon_277406_280066, contig_64_pilon_pilon_287202_289862, contig_64_pilon_pilon_264026_262275, contig_201_pilon_pilon_959432_958584, contig_201_pilon_pilon_960403_959561, contig_201_pilon_pilon_845978_845070, contig_201_pilon_pilon_849525_848740, contig_147_pilon_pilon_48504_46687, contig_156_pilon_pilon_215993_217843, contig_201_pilon_pilon_178152_180053, contig_201_pilon_pilon_854998_852815

Subsystem: reductive acetyl coenzyme A pathway I (homoacetogenic bacteria)